Alanine and Aspartate Metabolism in Mus musculus
Subsystem of RAW264_7_v2 (chebaleksandr/MACROPHAGE_BI_2018), a genome-scale metabolic model of Mus musculus. It holds 7 reactions and 7 genes.

reaction | equation | compartment | EC | gene rule | PMID
AGTix: Alanine---glyoxylate aminotransferase, glyoxysome | L-Alanine + Glyoxylate → Glycine + Pyruvate | peroxisome | 2.6.1.44 | Agxt | -
ALAR: Alanine racemase | L-Alanine ⇌ D-Alanine | cytoplasm | 5.1.1.1 | Plpbp | -
ARGSS: Argininosuccinate synthase | L-Aspartate + ATP + L-Citrulline → AMP + N(omega)-(L-Arginino)succinate + H+ + Diphosphate | cytoplasm | 6.3.4.5 | (Ass1) or (Ass1) | -
ARGSL: Argininosuccinate lyase | N(omega)-(L-Arginino)succinate ⇌ L-Arginine + Fumarate | cytoplasm | 4.3.2.1 | Asl | -
ASNS1: Asparagine synthase (glutamine-hydrolysing) | L-Aspartate + ATP + L-Glutamine + H2O → AMP + L-Asparagine + L-Glutamate + H+ + Diphosphate | cytoplasm | 6.3.5.4 | (Asns) or (Asns) or (Asns) | -
ASPTA: Aspartate transaminase | 2-Oxoglutarate + L-Aspartate ⇌ L-Glutamate + Oxaloacetate | cytoplasm | 2.6.1.1 | Got1 | -
ASPTAm: Aspartate transaminase | 2-Oxoglutarate + L-Aspartate ⇌ L-Glutamate + Oxaloacetate | mitochondrion | 2.6.1.1 | Got2 | -